NT5075 (franciscozorrilla/melanie_screen_GEMs): Alanine and Aspartate Metabolism
Organism: an organism or community that the file does not name
7 reactions and 7 genes.
The model file names no subsystems; reactions are grouped by the subsystem or pathway that their identifiers have in BiGG, VMH, KEGG or MetaCyc, so a group may be only a fragment of its pathway.

1. Alanine racemase (ALAR), EC 5.1.1.1
   L-Alanine ⇌ D-Alanine  (cytosol)
   Genes: NC_012780_1_338

2. L-alanine transaminase (ALATA_L), EC 2.6.1.2
   2-Oxoglutarate + L-Alanine ⇌ L-Glutamate + Pyruvate  (cytosol)
   Genes: NC_012778_1_1178 or NC_012778_1_1748

3. Aspartate transaminase (ASPTA), EC 2.6.1.1
   2-Oxoglutarate + L-Aspartate ⇌ L-Glutamate + Oxaloacetate  (cytosol)
   Genes: NC_012778_1_1178 or NC_012780_1_543

4. Aspartate semialdehyde dehydrogenase  irreversible (ASADi), EC 1.2.1.11
   4-Phospho-L-aspartate + H+ + NADPH → L-Aspartate 4-semialdehyde + NADP+ + Phosphate  (cytosol)
   Genes: NC_012778_1_1172

5. L-asparaginase (ASNNpp), EC 3.5.1.38
   L-Asparagine + H2O → L-Aspartate + Ammonium  (periplasm)

6. L-asparaginase (ASNN), EC 3.5.1.38
   L-Asparagine + H2O → L-Aspartate + Ammonium  (cytosol)
   Genes: NC_012780_1_316

7. Asparagine synthase (glutamine-hydrolysing) (ASNS1), EC 6.3.5.4
   L-Aspartate + ATP + L-Glutamine + H2O → AMP + L-Asparagine + L-Glutamate + H+ + Diphosphate  (cytosol)
   Genes: NC_012778_1_1201